# Cardiolipin Biosynthesis CL(16:0/18:1(11Z)/18:1(11Z)/18:1(11Z)) (SMP0092636, PW093657)

Organism: Rattus norvegicus
Category: Metabolite Pathway / Metabolic

## Summary
Cardiolipin (CL) is an important component of the inner mitochondrial membrane where it constitutes about 20% of the total lipid composition. It is essential for the optimal function of numerous enzymes that are involved in mitochondrial energy metabolism (Wikipedia). Cardiolipin biosynthesis occurs mainly in the mitochondria, but there also exists an alternative synthesis route for CDP-diacylglycerol that takes place in the endoplasmic reticulum. This second route may supplement this pathway. All membrane-localized enzymes are coloured dark green in the image. First, dihydroxyacetone phosphate (or glycerone phosphate) from glycolysis is used by the cytosolic enzyme glycerol-3-phosphate dehydrogenase [NAD(+)] to synthesize sn-glycerol 3-phosphate. Second, the mitochondrial outer membrane enzyme glycerol-3-phosphate acyltransferase esterifies an acyl-group to the sn-1 position of sn-glycerol 3-phosphate to form 1-acyl-sn-glycerol 3-phosphate (lysophosphatidic acid or LPA). Third, the enzyme 1-acyl-sn-glycerol-3-phosphate acyltransferase converts LPA into phosphatidic acid (PA or 1,2-diacyl-sn-glycerol 3-phosphate) by esterifying an acyl-group to the sn-2 position of the glycerol backbone. PA is then transferred to the inner mitochondrial membrane to continue cardiolipin synthesis. Fourth, magnesium-dependent phosphatidate cytidylyltransferase catalyzes the conversion of PA into CDP-diacylglycerol. Fifth, CDP-diacylglycerol--glycerol-3-phosphate 3-phosphatidyltransferase synthesizes phosphatidylglycerophosphate (PGP). Sixth, phosphatidylglycerophosphatase and protein-tyrosine phosphatase dephosphorylates PGP to form phosphatidylglycerol (PG). Last, cardiolipin synthase catalyzes the synthesis of cardiolipin by transferring a phosphatidyl group from a second CDP-diacylglycerol to PG. It requires a divalent metal cation cofactor.

## Reactions
1. NADH + Dihydroxyacetone phosphate + Hydrogen Ion => NAD + Glycerol 3-phosphate; enzyme: Glycerol-3-phosphate dehydrogenase [NAD(+)], cytoplasmic (Gpd1l)
2. Palmityl-CoA + Glycerol 3-phosphate => Coenzyme A + LPA(16:0/0:0); enzyme: Glycerol-3-phosphate acyltransferase 2, mitochondrial (Gpat2)
3. LPA(16:0/0:0) + cis-Vaccenoyl-CoA => Coenzyme A + PA(16:0/18:1(11Z)); enzyme: 1-acylglycerol-3-phosphate O-acyltransferase 1
4. Transport: PA(16:0/18:1(11Z)) [Mitochondrial Outer Membrane] => PA(16:0/18:1(11Z)) [Mitochondrial Inner Membrane]
5. Cytidine triphosphate + PA(16:0/18:1(11Z)) => CDP-DG(16:0/18:1(11Z)) + Pyrophosphate; enzyme: Phosphatidate cytidylyltransferase (Cds2); EC 2.7.7.41
6. CDP-DG(16:0/18:1(11Z)) + Glycerol 3-phosphate => Cytidine monophosphate + PGP(16:0/18:1(11Z)); enzyme: CDP-diacylglycerol--glycerol-3-phosphate 3-phosphatidyltransferase (Pgs1); EC 2.7.8.5
7. Water + PGP(16:0/18:1(11Z)) => PG(16:0/18:1(11Z)) + Phosphate; enzyme: Phosphatidylglycerophosphatase and protein-tyrosine phosphatase 1 (Ptpmt1)
8. PG(16:0/18:1(11Z)) + CDP-DG(18:1(11Z)/18:1(11Z)) => Cytidine monophosphate + CL(16:0/18:1(11Z)/18:1(11Z)/18:1(11Z)); enzyme: Cardiolipin synthase (CMP-forming) (Crls1)

## Linked pathways
Glycolysis via Dihydroxyacetone phosphate

## Proteins
Phosphatidate cytidylyltransferase (Cds2, G3V8W2); Phosphatidylglycerophosphatase and protein-tyrosine phosphatase 1 (Ptpmt1, G3V7B6); CDP-diacylglycerol--glycerol-3-phosphate 3-phosphatidyltransferase (Pgs1, D4A5W8); Cardiolipin synthase (CMP-forming) (Crls1, Q5U2V5); Glycerol-3-phosphate dehydrogenase [NAD(+)] (Gpd1l, D3ZAP9); Glycerol-3-phosphate acyltransferase 2, mitochondrial (Gpat2, D3ZI76); 1-acylglycerol-3-phosphate O-acyltransferase 1

## Metabolites
CDP-DG(16:0/18:1(11Z)); CDP-DG(18:1(11Z)/18:1(11Z)); CL(16:0/18:1(11Z)/18:1(11Z)/18:1(11Z)); Coenzyme A; Cytidine monophosphate; Cytidine triphosphate; Dihydroxyacetone phosphate; Glycerol 3-phosphate; Hydrogen Ion; LPA(16:0/0:0); NAD; NADH; PA(16:0/18:1(11Z)); PG(16:0/18:1(11Z)); PGP(16:0/18:1(11Z)); Palmityl-CoA; Phosphate; Pyrophosphate; Water; cis-Vaccenoyl-CoA

## References
PMID 15057822, PMID 22673903, PMID 15489334, PMID 15632090